# Phosphatidylcholine Biosynthesis PC(22:2(13Z,16Z)/18:4(6Z,9Z,12Z,15Z)) (PW132868)

Organism: Mus musculus
Category: Metabolic
Propagated by homology from PW015735

## Summary
Phosphatidylcholines (PC) are a class of phospholipids that incorporate a phosphocholine headgroup into a diacylglycerol backbone. They are the most abundant phospholipid in eukaryotic cell membranes and has both structural and signalling roles. In eukaryotes, there exist two phosphatidylcholine biosynthesis pathways: the Kennedy pathway and the methylation pathway. The Kennedy pathway begins with the direct phosphorylation of free choline into phosphocholine followed by conversion into CDP-choline and subsequently phosphatidylcholine. It is the major synthesis route in animals. The methylation pathway involves the 3 successive methylations of phosphatidylethanolamine to form phosphatidylcholine. The first reaction of the Kennedy pathway involves the cytosol-localized enzyme choline/ethanolamine kinase catalyzing the conversion of choline into phosphocholine. Second, choline-phosphate cytidylyltransferase, localized to the endoplasmic reticulum membrane, catalyzes the conversion of phosphocholine to CDP-choline. Last, choline/ethanolaminephosphotransferase catalyzes phosphatidylcholine biosynthesis from CDP-choline. It requires either magnesium or manganese ions as cofactors. A parallel Kennedy pathway forms phosphatidylethanolamine from ethanolamine - the only difference being a different enzyme, ethanolamine-phosphate cytidylyltransferase, catalyzing the second step. Phosphatidylethanolamine is also synthesized from phosphatidylserine in the mitochondrial membrane by phosphatidylserine decarboxylase. Phosphatidylethanolamine funnels into the methylation pathway in which phosphatidylethanolamine N-methyltransferase (PEMT) then catalyzes three sequential N-methylation steps to convert phosphatidylethanolamine to phosphatidylcholine. PEMT uses S-adenosyl-L-methionine as a methyl donor.

## Reactions among these elements
1. Ethanolamine + Adenosine triphosphate => O-Phosphoethanolamine + Adenosine diphosphate + Hydrogen Ion; catalyst: Choline/ethanolamine kinase (Chka)
2. Cytidine triphosphate + O-Phosphoethanolamine => Pyrophosphate + CDP-ethanolamine; catalyst: Ethanolamine-phosphate cytidylyltransferase (Pcyt2)
3. CDP-ethanolamine + DG(22:2(13Z,16Z)/18:4(6Z,9Z,12Z,15Z)/0:0) => Cytidine monophosphate + PE(22:2(13Z,16Z)/18:4(6Z,9Z,12Z,15Z)); catalyst: Choline/ethanolaminephosphotransferase
4. S-Adenosylmethionine + PE(22:2(13Z,16Z)/18:4(6Z,9Z,12Z,15Z)) => S-Adenosylhomocysteine + PE-NMe(22:2(13Z,16Z)/18:4(6Z,9Z,12Z,15Z)); catalyst: Phosphatidylethanolamine N-methyltransferase
5. PE-NMe(22:2(13Z,16Z)/18:4(6Z,9Z,12Z,15Z)) + S-Adenosylmethionine => PE-NMe2(22:2(13Z,16Z)/18:4(6Z,9Z,12Z,15Z)) + S-Adenosylhomocysteine; catalyst: Phosphatidylethanolamine N-methyltransferase
6. S-Adenosylmethionine + PE-NMe2(22:2(13Z,16Z)/18:4(6Z,9Z,12Z,15Z)) => S-Adenosylhomocysteine + PC(22:2(13Z,16Z)/18:4(6Z,9Z,12Z,15Z)); catalyst: Phosphatidylethanolamine N-methyltransferase
7. Choline + Adenosine triphosphate => Phosphorylcholine + Adenosine diphosphate; catalyst: Choline/ethanolamine kinase (Chka)
8. Phosphorylcholine + Cytidine triphosphate + Hydrogen Ion => CDP-Choline + Pyrophosphate; catalyst: Choline-phosphate cytidylyltransferase (Pcyt1a)
9. CDP-Choline + DG(22:2(13Z,16Z)/18:4(6Z,9Z,12Z,15Z)/0:0) => Cytidine monophosphate + Hydrogen Ion + PC(22:2(13Z,16Z)/18:4(6Z,9Z,12Z,15Z)); catalyst: Choline/ethanolaminephosphotransferase
10. PS(22:2(13Z,16Z)/18:4(6Z,9Z,12Z,15Z)) => PE(22:2(13Z,16Z)/18:4(6Z,9Z,12Z,15Z)) + Carbon dioxide; catalyst: Phosphatidylserine decarboxylase

## Proteins
Ethanolamine-phosphate cytidylyltransferase (Pcyt2, Q922E4); Phosphatidylethanolamine N-methyltransferase (Pemt, Q61907); Phosphatidylethanolamine N-methyltransferase (Pemt, Q8R0I1); Choline-phosphate cytidylyltransferase; Choline/ethanolamine kinase; Choline/EthanolaminePhosphoTransferase

## Genes in the diagram
Chka, Cept1

## Metabolites
Adenosine diphosphate; Adenosine triphosphate; Carbon dioxide; CDP-Choline; CDP-ethanolamine; Choline; Cytidine monophosphate; Cytidine triphosphate; DG(22:2(13Z,16Z)/18:4(6Z,9Z,12Z,15Z)/0:0); Ethanolamine; Hydrogen Ion; O-Phosphoethanolamine; PC(22:2(13Z,16Z)/18:4(6Z,9Z,12Z,15Z)); PE(22:2(13Z,16Z)/18:4(6Z,9Z,12Z,15Z)); PE-NMe(22:2(13Z,16Z)/18:4(6Z,9Z,12Z,15Z)); PE-NMe2(22:2(13Z,16Z)/18:4(6Z,9Z,12Z,15Z)); Phosphorylcholine; PS(22:2(13Z,16Z)/18:4(6Z,9Z,12Z,15Z)); Pyrophosphate; S-Adenosylhomocysteine; S-Adenosylmethionine